One subsystem of Path2Models BMID000000142319, a genome-scale metabolic model of alpha proteobacterium HIMB59: 4 reactions and 2 genes.
The model assigns no subsystems; reactions are grouped by the KEGG pathway of their KEGG reaction, so a group may be only a fragment of its pathway. Arrows are two-way because the pipeline did not curate directions.

- 2 5'-deoxyadenosine + 2 L-methionine zwitterion + a [lipoyl-carrier protein] N6-lipoyl-L-lysine <=> 2 S-adenosyl-L-methionine + Protein N6-(octanoyl)lysine + 2 a sulfur acceptor in the intracellular. protein N6-(octanoyl)lysine:sulfur sulfurtransferase (EC 2.8.1.8), encoded by HIMB59_00012250.
- apoprotein + octanoyl-[acyl-carrier protein] <=> Protein N6-(octanoyl)lysine + holo-[acyl-carrier protein] in the intracellular. octanoyl-[acp]:protein N6-octanoyltransferase (EC 2.3.1.181), encoded by HIMB59_00010390.
- holo-[acyl-carrier protein] + a [lipoyl-carrier protein] N6-lipoyl-L-lysine <=> Lipoyl-[acp] + apoprotein in the intracellular. lipoyl-[acp]:protein N6-lipoyltransferase (EC 2.3.1.181), encoded by HIMB59_00010390.
- 2 5'-deoxyadenosine + 2 L-methionine zwitterion + Lipoyl-[acp] <=> 2 S-adenosyl-L-methionine + 2 a sulfur acceptor + octanoyl-[acyl-carrier protein] in the intracellular. octanoyl-[acp]:sulfur sulfurtransferase (EC 2.8.1.8), encoded by HIMB59_00012250.

Genes: HIMB59_00012250, HIMB59_00010390

Subsystem: Lipoic acid metabolism